One subsystem of Path2Models BMID000000142621, a genome-scale metabolic model of Thermacetogenium phaeum (strain ATCC BAA-254 / DSM 12270 / PB): 8 reactions and 12 genes.
The model assigns no subsystems; reactions are grouped by the KEGG pathway of their KEGG reaction, so a group may be only a fragment of its pathway. Arrows are two-way because the pipeline did not curate directions.

1. 4-aminobutanoate:2-oxoglutarate aminotransferase, EC 2.6.1.19
   4-oxobutanoate + L-glutamate <=> 4-aminobutanoate + 2-oxoglutarate  (intracellular)
   Genes: Tph_c22330

2. 4-aminobutyrate transaminase (pyruvate dependent), EC 2.6.1.-, 2.6.1.96
   4-oxobutanoate + L-alanine zwitterion <=> 4-aminobutanoate + pyruvate  (intracellular)
   Genes: Tph_c22330

3. pyruvate:pyruvate acetaldehydetransferase (decarboxylating), EC 2.2.1.6, 4.1.3.18
   H(+) + 2 pyruvate <=> CO(2) + 2-acetyllactate  (intracellular)
   Genes: Tph_c19860 or Tph_c19870

4. pyruvate:ferredoxin 2-oxidoreductase (CoA-acetylating), EC 1.2.7.-, 1.2.7.1
   H(+) + CO(2) + reduced ferredoxin + acetyl-CoA(4-) <=> CoA + oxidized ferredoxin + pyruvate  (intracellular)
   Genes: Tph_c09600 or Tph_c17180 or Tph_c19620 or Tph_c19640 or Tph_c19650

5. Acetyl-CoA:formate C-acetyltransferase, EC 1.97.1.4, 2.3.1.54
   CoA + pyruvate <=> acetyl-CoA(4-) + formate  (intracellular)
   Genes: Tph_c09600 or Tph_c17180 or Tph_c19620 or Tph_c19640 or Tph_c19650

6. ATP:butanoate 1-phosphotransferase, EC 2.7.2.7
   ATP + butyrate <=> butanoyl phosphate(2-) + ADP  (intracellular)
   Genes: Tph_c04780

7. butanoyl-CoA:phosphate butanoyltransferase, EC 2.3.1.19
   CoA + butanoyl phosphate(2-) <=> butanoyl-CoA + phosphate  (intracellular)
   Genes: Tph_c04790

8. Succinate:ubiquinone oxidoreductase, EC 1.3.5.1
   succinate(2-) + Ubiquinone <=> Ubiquinol + fumarate(2-)  (intracellular)
   Genes: Tph_c03790 or Tph_c24010

Genes: Tph_c22330, Tph_c19860, Tph_c19870, Tph_c09600, Tph_c17180, Tph_c19620, Tph_c19640, Tph_c19650, Tph_c04790, Tph_c04780, Tph_c03790, Tph_c24010

Subsystem: Butanoate metabolism